# Sulfur cycle - Salmonella bongori N268-08
KEGG pathway sbz01320
Organism: Salmonella bongori N268-08 (Prokaryotes > Bacteria > Enterobacteria > Salmonella)
Projected from a reference pathway through KEGG orthologs, so not all of it need apply to this organism.
Class: Pathway map

Assimilatory sulfate reduction, sulfate => H2S (module M00176, complete in this genome):
1) Sulfate => Adenylyl sulfate. ATP + Sulfate <=> Diphosphate + Adenylyl sulfate (R00529, EC 2.7.7.4). Catalysed by sulfate adenylyltransferase subunit 1: A464_2953; sulfate adenylyltransferase subunit 2: A464_2954.
2) Adenylyl sulfate => 3'-Phosphoadenylyl sulfate. ATP + Adenylyl sulfate <=> ADP + 3'-Phosphoadenylyl sulfate (R00509, EC 2.7.1.25). Catalysed by adenylylsulfate kinase: A464_2952.
3) 3'-Phosphoadenylyl sulfate => Sulfite. Thioredoxin + 3'-Phosphoadenylyl sulfate <=> Thioredoxin disulfide + Sulfite + Adenosine 3',5'-bisphosphate (R02021, EC 1.8.4.8). Catalysed by phosphoadenosine phosphosulfate reductase: A464_2969.
4) Sulfite => Hydrogen sulfide. Hydrogen sulfide + 3 NADP+ + 3 H2O <=> Sulfite + 3 NADPH + 3 H+ (R00858, EC 1.8.1.2). Catalysed by sulfite reductase (NADPH) flavoprotein alpha-component: A464_2971; sulfite reductase (NADPH) hemoprotein beta-component: A464_2970.

Further reactions:
- Hydrogen sulfide => L-Cysteine. O-Acetyl-L-serine + Hydrogen sulfide <=> L-Cysteine + Acetate (R00897, EC 2.5.1.47). Catalysed by cysteine synthase: A464_2557, A464_411.
- Links Tetrathionate and Thiosulfate. Tetrathionate + 2 e- <=> 2 Thiosulfate (R10150). Catalysed by tetrathionate reductase subunit A: A464_1413; tetrathionate reductase subunit B: A464_1415; tetrathionate reductase subunit C: A464_1414.

Modules complete in this genome:
- Cysteine biosynthesis, serine => cysteine (M00021)
- Assimilatory sulfate reduction, sulfate => H2S (M00176)
